Path2Models BMID000000141093: Novobiocin biosynthesis
Organism: Amycolatopsis mediterranei (strain U-32)
2 reactions and 5 genes.
The model assigns no subsystems; reactions are grouped by the KEGG pathway of their KEGG reaction, so a group may be only a fragment of its pathway. Arrows are two-way because the pipeline did not curate directions.

- 2-oxoglutarate + L-tyrosine zwitterion ⇌ 3-(4-hydroxyphenyl)pyruvate + L-glutamate in the intracellular. L-tyrosine:2-oxoglutarate aminotransferase (EC 2.6.1.1, 2.6.1.5, 2.6.1.57, 2.6.1.9), encoded by AMED_0272 or AMED_2252 or AMED_7051. KEGG R00734.
- prephenate + NAD(+) ⇌ NADH(2-) + CO(2) + 3-(4-hydroxyphenyl)pyruvate in the intracellular. Prephenate:NAD+ oxidoreductase(decarboxylating) (EC 1.3.1.12, 1.3.1.43, 1.3.1.52), encoded by AMED_0310 or MetaCyc_GCZN_314_MONOMER. KEGG R01728.

Genes: AMED_0272, AMED_2252, AMED_7051, AMED_0310, MetaCyc_GCZN_314_MONOMER